Pathway: ABC transporters - Staphylococcus aureus subsp. aureus T0131 (MRSA)
KEGG pathway sut02010
Organism: Staphylococcus aureus subsp. aureus T0131 (MRSA) (Prokaryotes > Bacteria > Bacilli > Staphylococcus)
Projected from a reference pathway through KEGG orthologs, so not all of it need apply to this organism.
Class: Environmental Information Processing > Membrane transport

Interactions and regulation (reference wiring, genes placed by orthology)
Orthophosphate is linked to the complex of SAT0131_01457 [pstB] + SAT0131_01459 [pstA] + SAT0131_01461 [pstC] + SAT0131_01462 [pstS] (relation type not given).
Orthophosphoric monoester is linked to the complex of SAT0131_00131 [phnC] + SAT0131_00129 [phnE]/SAT0131_00130 [phnE] + SAT0131_00132 [phnD] (relation type not given).
Teichoic acid is linked to the complex of SAT0131_00706 [tagH]/SAT0131_01994 [tagH] + SAT0131_00707 [tagG]/SAT0131_01993 [tagG] (relation type not given).
Hemine is linked to the complex of SAT0131_02547 [hrtA] + SAT0131_02548 [hrtB] (relation type not given).
Spermidine/Putrescine is linked to the complex of SAT0131_01137 [potA] + SAT0131_01138 [potB] + SAT0131_01139 [potC] + SAT0131_01140 [potD] (relation type not given).
Molybdate is linked to the complex of SAT0131_02455 [modC] + SAT0131_02456 [modB] + SAT0131_02457 [modA] (relation type not given).
L-Cystine is linked to the complex of SAT0131_02603 [tcyC] + SAT0131_02604 [tcyB] + SAT0131_02605 [tcyA] (relation type not given).
Bacitracin is linked to the complex of SAT0131_02978 [bceA] + SAT0131_02979 [bceB] (relation type not given).
L-Arginine/L-Lysine/L-Histidine is linked to the complex of SAT0131_01978 [artQ] + SAT0131_01977 [artR] (relation type not given).
Maltose/Maltodextrin is linked to SAT0131_00198 [msmX] (relation type not given).
Betaine/Choline/L-Proline is linked to the complex of SAT0131_00791 [opuA]/SAT0131_02647 [opuA] + SAT0131_02644 [opuBD]/SAT0131_02646 [opuBD] + SAT0131_00792 [opuC]/SAT0131_02645 [opuC] (relation type not given).
Galactose oligosaccharide/Cyclomaltodextrin/Maltodextrin is linked to the complex of SAT0131_00198 [msmX] + SAT0131_00201 [ganQ] + SAT0131_00200 [ganP] + SAT0131_00199 [cycB] (relation type not given).
Bacitracin is linked to the complex of SAT0131_02886 [braD] + SAT0131_02885 [braE] (relation type not given).
Colistin sulfate/Polymyxin B is linked to the complex of SAT0131_00731 [vraF] + SAT0131_00732 [vraG] (relation type not given).
Melibiose/Raffinose/Isomaltotriose is linked to SAT0131_00198 [msmX] (relation type not given).
Mannitol/D-Sorbitol is linked to SAT0131_00198 [msmX] (relation type not given).
D-Methionine is linked to the complex of SAT0131_00501 [metN]/SAT0131_00912 [metN] + SAT0131_00502 [metI]/SAT0131_00913 [metI] + SAT0131_00504 [metQ]/SAT0131_00914 [metQ] (relation type not given).
Sucrose/Maltose/alpha,alpha-Trehalose is linked to SAT0131_00198 [msmX] (relation type not given).
Oligopeptide is linked to the complex of SAT0131_01022 [oppF] + SAT0131_01021 [oppD] + SAT0131_01020 [oppC] + SAT0131_01019 [oppB] + SAT0131_01023 [oppA] (relation type not given).
Nickel(2+) is linked to the complex of SAT0131_02662 [nikE] + SAT0131_02663 [nikD] + SAT0131_02664 [nikC] + SAT0131_02665 [nikB] + SAT0131_02666 [nikA] (relation type not given).
Cellobiose is linked to SAT0131_00198 [msmX] (relation type not given).
alpha-1,5-L-Arabinobiose/alpha-1,5-L-Arabinotriose/alpha-1,5-L-Arabinotetraose is linked to SAT0131_00198 [msmX] (relation type not given).
Chitobiose is linked to SAT0131_00198 [msmX] (relation type not given).
Fe(III)dicitrate is linked to the complex of SAT0131_02346 [fecB] + SAT0131_02345 [fecC] + SAT0131_02344 [fecD] (relation type not given).
Manganese is linked to the complex of SAT0131_00702 [mntA] + SAT0131_00701 [mntB] + SAT0131_00699 [mntC] (relation type not given).
D-Glucose/D-Mannose is linked to SAT0131_00198 [msmX] (relation type not given).
Zinc cation is linked to the complex of SAT0131_01650 [znuC] + SAT0131_01649 [znuB] + SAT0131_02597 [znuA] (relation type not given).
Biotin is linked to SAT0131_02460 [bioY] (relation type not given).
Biotin is linked to the complex of SAT0131_01112 [ecfT]/SAT0131_02393 [ecfT]/SAT0131_02962 [ecfT] + SAT0131_02395 [ecfA1] + SAT0131_02460 [bioY] + SAT0131_02394 [ecfA2] (relation type not given).

Genes
SAT0131_02457: Molybdenum ABC transporter, periplasmic molybdate-binding protein [K02020]
SAT0131_02456: Molybdenum (Mo2+) ABC superfamily ATP binding cassette transporter, membrane protein [K02018]
SAT0131_02455: Molybdenum ABC transporter, ATP-binding protein ModC [K02017; EC 7.3.2.5]
SAT0131_01140: Spermidine/putrescine ABC transporter, binding protein [K11069]
SAT0131_01139: Binding-protein-dependent transport systems inner membrane component [K11070]
SAT0131_01138: Spermidine/putrescine ABC transporter, permease protein [K11071]
SAT0131_01137: Spermidine/putrescine import ATP-binding protein PotA [K11072; EC 7.6.2.11]
SAT0131_00792: Substrate-binding region of ABC-type glycine betaine transport system [K05845]
SAT0131_02645: Glycine betaine/carnitine/choline ABC transporter [K05845]
SAT0131_02644: Binding-protein-dependent transport systems inner membrane component [K05846]
SAT0131_02646: Binding-protein-dependent transport systems inner membrane component [K05846]
SAT0131_00791: Osmoprotectant ABC transporter, ATP-binding protein [K05847; EC 7.6.2.9]
SAT0131_02647: Glycine betaine/L-proline transport ATP-binding subunit [K05847; EC 7.6.2.9]
SAT0131_00198: Maltose/maltodextrin ABC superfamily ATP binding cassette transporter, ABC protein [K10112; EC 7.5.2.-]
SAT0131_00199: Extracellular solute-binding protein, family 1 [K15770]
SAT0131_00200: Maltose/maltodextrin transport permease [K15771]
SAT0131_00201: Binding-protein-dependent transport systems inner membrane component [K15772]
SAT0131_00264: D-ribose pyranase [K06726; EC 5.4.99.62]
SAT0131_01462: Phosphate-binding protein pstS [K02040]
SAT0131_01461: Phosphate ABC superfamily ATP binding cassette transporter, membrane protein [K02037]
SAT0131_01459: Phosphate ABC transporter, inner membrane subunit PstA [K02038]
SAT0131_01457: Phosphate ABC superfamily ATP binding cassette transporter [K02036; EC 7.3.2.1]
SAT0131_00132: ABC superfamily ATP binding cassette transporter, binding protein [K02044]
SAT0131_00129: Binding-protein-dependent transport systems membrane component [K02042]
SAT0131_00130: ABC superfamily ATP binding cassette transporter, membrane protein [K02042]
SAT0131_00131: Phosphonates import ATP-binding protein PhnC [K02041; EC 7.3.2.2]
SAT0131_02605: Amino acid ABC transporter, amino acid-binding protein [K02424]
SAT0131_02604: ABC superfamily ATP binding cassette transporter, membrane protein [K10009]
SAT0131_02603: ABC transporter-related protein [K10010; EC 7.4.2.1]
SAT0131_01978: Polar amino acid ABC transporter, inner membrane subunit [K17077]
SAT0131_01977: ABC transporter-related protein [K23060; EC 7.4.2.1]
SAT0131_00504: ABC transporter, substrate-binding protein [K02073]
SAT0131_00914: ABC transporter, substrate-binding protein [K02073]
SAT0131_00502: Binding-protein-dependent transport systems inner membrane component [K02072]
SAT0131_00913: ABC transporter permease protein [K02072]
SAT0131_00501: Methionine import ATP-binding protein MetN 1 [K02071]
SAT0131_00912: Methionine import ATP-binding protein MetN 2 [K02071]
SAT0131_01023: Oligopeptide ABC superfamily ATP binding cassette transporter, binding protein [K15580]
SAT0131_01019: Binding-protein-dependent transport systems inner membrane component [K15581]
SAT0131_01020: Binding-protein-dependent transport systems inner membrane component [K15582]
SAT0131_01021: Oligopeptide/dipeptide ABC transporter, ATPase subunit [K15583]
SAT0131_01022: ABC transporter-related protein [K10823]
SAT0131_02666: Oligopeptide permease, peptide-binding protein [K15584]
SAT0131_02665: Oligopeptide ABC superfamily ATP binding cassette transporter, membrane protein [K15585]
SAT0131_02664: Oligopeptide ABC superfamily ATP binding cassette transporter, membrane protein [K15586]
SAT0131_02663: Peptide ABC transporter, ATP-binding protein [K15587; EC 7.2.2.11]
SAT0131_02662: Peptide ABC transporter, ATP-binding protein [K10824; EC 7.2.2.11]
SAT0131_02346: Periplasmic binding protein [K23181]
SAT0131_02344: FecCD iron compound ABC transporter, permease family protein [K23182]
SAT0131_02345: Iron compound ABC transporter, permease protein [K23183]
SAT0131_00699: Periplasmic solute binding protein [K19975]
SAT0131_00701: ABC-3 protein [K19976]
SAT0131_00702: ABC transporter-related protein [K19973; EC 7.2.2.5]
SAT0131_02597: ABC superfamily ATP binding cassette transporter, binding protein [K09815]
SAT0131_01649: ABC superfamily ATP binding cassette transporter, membrane protein [K09816]
SAT0131_01650: ABC transporter-related protein [K09817; EC 7.2.2.20]
SAT0131_02460: Biotin biosynthesis BioY family protein [K03523]
SAT0131_01112: Cobalt transport protein [K16785]
SAT0131_02393: Cobalt (Co2+) ABC superfamily ATP binding cassette transporter, membrane protein [K16785]
SAT0131_02962: Cobalt transport protein [K16785]
SAT0131_02395: ABC superfamily ATP binding cassette transporter, ABC protein [K16786; EC 7.-.-.-]
SAT0131_02394: Cobalt import ATP-binding protein CbiO 1 [K16787; EC 7.-.-.-]
SAT0131_00707: ABC-2 type transporter [K09692]
SAT0131_01993: Teichoic acid ABC superfamily ATP binding cassette transporter, membrane protein [K09692]
SAT0131_00706: Teichoic acids export ATP-binding protein TagH [K09693; EC 7.5.2.4]
SAT0131_01994: ABC-type polysaccharide/polyol phosphate transport system ATPase component-like protein [K09693; EC 7.5.2.4]
SAT0131_02548: Putative hemin transport system permease protein hrtB [K09813]
SAT0131_02547: Hemin import ATP-binding protein [K09814; EC 7.6.2.-]
SAT0131_02979: ABC transporter permease [K11632]
SAT0131_02978: SalX, ABC-type antimicrobial peptide transport system, involved in vancomycin resistance [K11631]
SAT0131_01938: Lantibiotic ABC transporter protein [K20491]
SAT0131_01936: Lantibiotic ABC transporter protein [K20494]
SAT0131_01939: Lantibiotic immunity protein F [K20490]
SAT0131_02730: Antibiotic transport system permease [K16916]
SAT0131_02729: ABC transporter-related protein [K16917]
SAT0131_02885: ABC superfamily ATP binding cassette transporter, membrane protein [K19084]
SAT0131_02886: ABC transporter ATP-binding protein [K19083]
SAT0131_00732: ABC-type transport system permease component VraG [K19080]
SAT0131_00731: Bacitracin ABC transporter ATP binding protein VraF [K19079]
SAT0131_02625: ABC transporter ATP-binding protein [K14698; EC 7.-.-.-]
SAT0131_02624: ABC transporter ATP-binding protein [K14699; EC 7.-.-.-]
SAT0131_00713: ABC transporter-related protein [K18104; EC 7.6.2.2]
SAT0131_00756: ABC transporter, ATP-binding MsbA family protein [K16012]
SAT0131_00755: ABC transporter, ATP-binding MsbA family protein [K16013]
